# Metabolic pathways - Helicobacter cetorum MIT 00-7128 (part 3 of 4)
KEGG pathway hce01100
Organism: Helicobacter cetorum MIT 00-7128 (Prokaryotes > Bacteria > Campylobacterota > Helicobacter)
Projected from a reference pathway through KEGG orthologs, so not all of it need apply to this organism.

Valine/isoleucine biosynthesis, pyruvate => valine / 2-oxobutanoate => isoleucine (module M00019, partly present):
Alternative to steps 2-3: (S)-2-Acetolactate => (R)-2,3-Dihydroxy-3-methylbutanoate. (R)-2,3-Dihydroxy-3-methylbutanoate + NADP+ <=> (S)-2-Acetolactate + NADPH + H+ (R04439, EC 1.1.1.86). Catalysed by ketol-acid reductoisomerase: HCW_04535.
(4) (R)-2,3-Dihydroxy-3-methylbutanoate <=> 3-Methyl-2-oxobutanoic acid. Reaction R04441. No gene is listed for this step.
(5) 3-Methyl-2-oxobutanoic acid <=> L-Valine. L-Valine + 2-Oxoglutarate <=> 3-Methyl-2-oxobutanoic acid + L-Glutamate (R01214, EC 2.6.1.42). Catalysed by branched-chain amino acid aminotransferase: HCW_01275.
(6) New starting compound: 2-Oxobutanoate <=> (S)-2-Aceto-2-hydroxybutanoate. Reaction R08648. No gene is listed for this step.
(7) (S)-2-Aceto-2-hydroxybutanoate <=> (R)-3-Hydroxy-3-methyl-2-oxopentanoate (R05069, EC 1.1.1.86). Catalysed by ketol-acid reductoisomerase: HCW_04535.
(8) (R)-3-Hydroxy-3-methyl-2-oxopentanoate => (R)-2,3-Dihydroxy-3-methylpentanoate. (R)-2,3-Dihydroxy-3-methylpentanoate + NADP+ <=> (R)-3-Hydroxy-3-methyl-2-oxopentanoate + NADPH + H+ (R05068, EC 1.1.1.86). Catalysed by ketol-acid reductoisomerase: HCW_04535.
(9) (R)-2,3-Dihydroxy-3-methylpentanoate <=> (S)-3-Methyl-2-oxopentanoic acid. Reaction R05070. No gene is listed for this step.
(10) (S)-3-Methyl-2-oxopentanoic acid <=> L-Isoleucine. L-Isoleucine + 2-Oxoglutarate <=> (S)-3-Methyl-2-oxopentanoic acid + L-Glutamate (R02199, EC 2.6.1.42). Catalysed by branched-chain amino acid aminotransferase: HCW_01275.

De novo purine biosynthesis, PRPP + glutamine => IMP (module M00048, partly present):
(1) 5-Phospho-alpha-D-ribose 1-diphosphate + L-Glutamine <=> 5-Phosphoribosylamine. 5-Phosphoribosylamine + Diphosphate + L-Glutamate <=> L-Glutamine + 5-Phospho-alpha-D-ribose 1-diphosphate + H2O (R01072, EC 2.4.2.14). Catalysed by amidophosphoribosyltransferase: HCW_07325.
(2) 5-Phosphoribosylamine <=> 5'-Phosphoribosylglycinamide. ATP + 5-Phosphoribosylamine + Glycine <=> ADP + Orthophosphate + 5'-Phosphoribosylglycinamide (R04144, EC 6.3.4.13). Catalysed by phosphoribosylamine---glycine ligase: HCW_03205.
(3) 5'-Phosphoribosylglycinamide <=> 5'-Phosphoribosyl-N-formylglycinamide. 10-Formyltetrahydrofolate + 5'-Phosphoribosylglycinamide <=> Tetrahydrofolate + 5'-Phosphoribosyl-N-formylglycinamide (R04325, EC 2.1.2.2). Catalysed by phosphoribosylglycinamide formyltransferase 1: HCW_07560.
(4) 5'-Phosphoribosyl-N-formylglycinamide <=> 2-(Formamido)-N1-(5'-phosphoribosyl)acetamidine. ATP + 5'-Phosphoribosyl-N-formylglycinamide + L-Glutamine + H2O <=> ADP + Orthophosphate + 2-(Formamido)-N1-(5'-phosphoribosyl)acetamidine + L-Glutamate (R04463, EC 6.3.5.3). Catalysed by phosphoribosylformylglycinamidine synthase subunit PurS: HCW_00945; phosphoribosylformylglycinamidine synthase subunit PurQ / glutaminase: HCW_00940; phosphoribosylformylglycinamidine synthase subunit PurL: HCW_04495.
(5) 2-(Formamido)-N1-(5'-phosphoribosyl)acetamidine <=> Aminoimidazole ribotide. ATP + 2-(Formamido)-N1-(5'-phosphoribosyl)acetamidine <=> ADP + Orthophosphate + Aminoimidazole ribotide (R04208, EC 6.3.3.1). Catalysed by phosphoribosylformylglycinamidine cyclo-ligase: HCW_02185.
(6) Aminoimidazole ribotide <=> 5-Carboxyamino-1-(5-phospho-D-ribosyl)imidazole. Reaction R07404. No gene is listed for this step.
(7) 5-Carboxyamino-1-(5-phospho-D-ribosyl)imidazole <=> 1-(5-Phospho-D-ribosyl)-5-amino-4-imidazolecarboxylate. Reaction R07405. No gene is listed for this step.
(8) 1-(5-Phospho-D-ribosyl)-5-amino-4-imidazolecarboxylate <=> 1-(5'-Phosphoribosyl)-5-amino-4-(N-succinocarboxamide)-imidazole. Reaction R04591. No gene is listed for this step.
(9) 1-(5'-Phosphoribosyl)-5-amino-4-(N-succinocarboxamide)-imidazole <=> 1-(5'-Phosphoribosyl)-5-amino-4-imidazolecarboxamide. 1-(5'-Phosphoribosyl)-5-amino-4-(N-succinocarboxamide)-imidazole <=> Fumarate + 1-(5'-Phosphoribosyl)-5-amino-4-imidazolecarboxamide (R04559, EC 4.3.2.2). Catalysed by adenylosuccinate lyase: HCW_08685.
(10) 1-(5'-Phosphoribosyl)-5-amino-4-imidazolecarboxamide <=> 1-(5'-Phosphoribosyl)-5-formamido-4-imidazolecarboxamide. Reaction R04560 or R06975. No gene is listed for this step.
(11) 1-(5'-Phosphoribosyl)-5-formamido-4-imidazolecarboxamide <=> IMP. Reaction R01127. No gene is listed for this step.

De novo pyrimidine biosynthesis, glutamine (+ PRPP) => UMP (module M00051, partly present):
(1) L-Glutamine <=> Carbamoyl phosphate. 2 ATP + L-Glutamine + HCO3- + H2O <=> 2 ADP + Orthophosphate + L-Glutamate + Carbamoyl phosphate (R00575, EC 6.3.5.5). Catalysed by carbamoyl-phosphate synthase large subunit: carB (HCW_05780).
(2) Carbamoyl phosphate <=> N-Carbamoyl-L-aspartate. Carbamoyl phosphate + L-Aspartate <=> Orthophosphate + N-Carbamoyl-L-aspartate (R01397, EC 2.1.3.2). Catalysed by aspartate carbamoyltransferase catalytic subunit: pyrB (HCW_06810).
(3) N-Carbamoyl-L-aspartate <=> (S)-Dihydroorotate. (S)-Dihydroorotate + H2O <=> N-Carbamoyl-L-aspartate (R01993, EC 3.5.2.3). Catalysed by dihydroorotase: HCW_04955, HCW_06230.
(4) (S)-Dihydroorotate <=> Orotate. (S)-Dihydroorotate + Quinone <=> Orotate + Hydroquinone (R01868, EC 1.3.5.2). Catalysed by dihydroorotate dehydrogenase: HCW_03710.
(5) Orotate + 5-Phospho-alpha-D-ribose 1-diphosphate <=> Orotidine 5'-phosphate. Orotidine 5'-phosphate + Diphosphate <=> Orotate + 5-Phospho-alpha-D-ribose 1-diphosphate (R01870, EC 2.4.2.10). Catalysed by orotate phosphoribosyltransferase: pyrE (HCW_02145).
(6) Orotidine 5'-phosphate <=> UMP. Orotidine 5'-phosphate <=> UMP + CO2 (R00965, EC 4.1.1.23). Catalysed by orotidine-5'-phosphate decarboxylase: HCW_00025.

NAD biosynthesis, aspartate => quinolinate => NAD (module M00115, partly present):
(1) L-Aspartate <=> Iminoaspartate. Reaction R00481 or R07410 or R07407. No gene is listed for this step.
(2) Iminoaspartate <=> Quinolinate. Quinolinate + 2 H2O + Orthophosphate <=> Iminoaspartate + Glycerone phosphate (R04292, EC 2.5.1.72). Catalysed by quinolinate synthase: HCW_00965.
(3) Quinolinate <=> Nicotinate D-ribonucleotide. Nicotinate D-ribonucleotide + Diphosphate + CO2 <=> Quinolinate + 5-Phospho-alpha-D-ribose 1-diphosphate (R03348, EC 2.4.2.19). Catalysed by nicotinate-nucleotide pyrophosphorylase (carboxylating): HCW_00960.
(4) Nicotinate D-ribonucleotide <=> Deamino-NAD+. ATP + Nicotinate D-ribonucleotide <=> Diphosphate + Deamino-NAD+ (R03005, EC 2.7.7.18). Catalysed by nicotinate-nucleotide adenylyltransferase: HCW_00860.
(5) Deamino-NAD+ <=> NAD+. ATP + Deamino-NAD+ + Ammonia <=> AMP + Diphosphate + NAD+ (R00189, EC 6.3.1.5). Catalysed by NAD+ synthase: HCW_06070.

Pantothenate biosynthesis, valine/L-aspartate => pantothenate (module M00119, partly present):
(1) L-Valine <=> 3-Methyl-2-oxobutanoic acid. Reaction R01214 (HCW_01275), as in step 5 of module M00019.
(2) 3-Methyl-2-oxobutanoic acid <=> 2-Dehydropantoate. 5,10-Methylenetetrahydrofolate + 3-Methyl-2-oxobutanoic acid + H2O <=> Tetrahydrofolate + 2-Dehydropantoate (R01226, EC 2.1.2.11). Catalysed by 3-methyl-2-oxobutanoate hydroxymethyltransferase: panB (HCW_03460).
(3) 2-Dehydropantoate <=> (R)-Pantoate. Reaction R02472. No gene is listed for this step.
(4) New starting compound: L-Aspartate <=> beta-Alanine. L-Aspartate <=> beta-Alanine + CO2 (R00489, EC 4.1.1.11). Catalysed by aspartate 1-decarboxylase: HCW_00205.
(5) (R)-Pantoate + beta-Alanine <=> Pantothenate. ATP + (R)-Pantoate + beta-Alanine <=> AMP + Diphosphate + Pantothenate (R02473, EC 6.3.2.1). Catalysed by pantoate--beta-alanine ligase: panC (HCW_00030).

KDO2-lipid A modification pathway (module M00867, partly present):
(1) H. pylori KDO2-lipid A <=> 1-Dephospho-KDO2-lipid A. H. pylori KDO2-lipid A + H2O <=> 1-Dephospho-KDO2-lipid A + Orthophosphate (R12201, EC 3.1.3.-). Catalysed by lipid A 1-phosphatase: HCW_00260.
(2) 1-Dephospho-KDO2-lipid A <=> 1-PEtN-KDO2-lipid A. Reaction R12202. No gene is listed for this step.
(3) 1-PEtN-KDO2-lipid A <=> 1-PEtN-KDO-lipid A. 1-PEtN-KDO2-lipid A + H2O <=> 1-PEtN-KDO-lipid A + 3-Deoxy-D-manno-octulosonate (R12219, EC 3.2.1.144). Catalysed by 3-deoxy-D-manno-octulosonic acid-hydrolase: HCW_06240; 3-deoxy-D-manno-octulosonic acid-hydrolase: HCW_06235.
(4) 1-PEtN-KDO-lipid A <=> 4'-Dephosphorylated 1-PEtN-KDO-lipid A. 1-PEtN-KDO-lipid A + H2O <=> 4'-Dephosphorylated 1-PEtN-KDO-lipid A + Orthophosphate (R12203, EC 3.1.3.-). Catalysed by lipid A 4'-phosphatase: HCW_02395.
(5) 4'-Dephosphorylated 1-PEtN-KDO-lipid A <=> H. pylori KDO-lipid A. 4'-Dephosphorylated 1-PEtN-KDO-lipid A + H2O <=> H. pylori KDO-lipid A + (R)-3-(Tetradecanoyloxy)hexadecanoic acid (R12204, EC 3.1.1.-). Catalysed by lipid A 3-O-deacylase: HCW_04490.

Phenylalanine biosynthesis, chorismate => phenylpyruvate => phenylalanine (module M00024, partly present):
(1) Chorismate <=> Prephenate (R01715, EC 5.4.99.5). Catalysed by chorismate mutase: HCW_05660.
(2) Prephenate <=> Phenylpyruvate. Prephenate <=> Phenylpyruvate + H2O + CO2 (R01373, EC 4.2.1.51). Catalysed by prephenate dehydratase: HCW_01245.
(3) Phenylpyruvate <=> L-Phenylalanine. L-Phenylalanine + 2-Oxoglutarate <=> Phenylpyruvate + L-Glutamate (R00694, EC 2.6.1.1). Catalysed by aspartate aminotransferase: HCW_05690.

Tyrosine biosynthesis, chorismate => HPP => tyrosine (module M00025, partly present):
(1) Chorismate <=> Prephenate. Reaction R01715 (HCW_05660), as in step 1 of module M00024.
(2) Prephenate <=> 3-(4-Hydroxyphenyl)pyruvate. Prephenate + NAD+ <=> 3-(4-Hydroxyphenyl)pyruvate + CO2 + NADH + H+ (R01728, EC 1.3.1.12). Catalysed by prephenate dehydrogenase: HCW_01115.
(3) 3-(4-Hydroxyphenyl)pyruvate <=> L-Tyrosine. L-Tyrosine + 2-Oxoglutarate <=> 3-(4-Hydroxyphenyl)pyruvate + L-Glutamate (R00734, EC 2.6.1.1). Catalysed by aspartate aminotransferase: HCW_05690.

C1-unit interconversion, prokaryotes (module M00140, partly present):
(1) Tetrahydrofolate <=> 5,10-Methylenetetrahydrofolate. 5,10-Methylenetetrahydrofolate + Glycine + H2O <=> Tetrahydrofolate + L-Serine (R00945, EC 2.1.2.1). Catalysed by glycine hydroxymethyltransferase: HCW_03750.
(2) 5,10-Methylenetetrahydrofolate <=> 5,10-Methenyltetrahydrofolate. 5,10-Methylenetetrahydrofolate + NADP+ <=> 5,10-Methenyltetrahydrofolate + NADPH (R01220, EC 1.5.1.5). Catalysed by methylenetetrahydrofolate dehydrogenase (NADP+) / methenyltetrahydrofolate cyclohydrolase: HCW_06255.
(3) 5,10-Methenyltetrahydrofolate <=> 10-Formyltetrahydrofolate. 5,10-Methenyltetrahydrofolate + H2O <=> 10-Formyltetrahydrofolate + H+ (R01655, EC 3.5.4.9). Catalysed by methylenetetrahydrofolate dehydrogenase (NADP+) / methenyltetrahydrofolate cyclohydrolase: HCW_06255.
(4) 10-Formyltetrahydrofolate <=> Tetrahydrofolate. Reaction R00943. No gene is listed for this step.

Thiamine biosynthesis, archaea, AIR (+ NAD+) => TMP/TPP (module M00896, partly present):
(1) Glycine + NAD+ <=> ADP-5-ethyl-4-methylthiazole-2-carboxylate. Reaction R12026. No gene is listed for this step.
(2) ADP-5-ethyl-4-methylthiazole-2-carboxylate <=> 2-(2-Carboxy-4-methylthiazol-5-yl)ethyl phosphate. Reaction R10711. No gene is listed for this step.
(3) New starting compound: Aminoimidazole ribotide <=> 4-Amino-2-methyl-5-(phosphooxymethyl)pyrimidine. Aminoimidazole ribotide + S-Adenosyl-L-methionine <=> 4-Amino-2-methyl-5-(phosphooxymethyl)pyrimidine + 5'-Deoxyadenosine + L-Methionine + Formate + CO (R03472, EC 4.1.99.17). Catalysed by phosphomethylpyrimidine synthase: HCW_06790.
(4) 4-Amino-2-methyl-5-(phosphooxymethyl)pyrimidine <=> 4-Amino-5-hydroxymethyl-2-methylpyrimidine diphosphate. Reaction R04509. No gene is listed for this step.
(5) 4-Amino-5-hydroxymethyl-2-methylpyrimidine diphosphate + 2-(2-Carboxy-4-methylthiazol-5-yl)ethyl phosphate <=> Thiamin monophosphate. 4-Amino-5-hydroxymethyl-2-methylpyrimidine diphosphate + 2-(2-Carboxy-4-methylthiazol-5-yl)ethyl phosphate <=> Thiamin monophosphate + Diphosphate + CO2 (R10712, EC 2.5.1.3). Catalysed by thiamine-phosphate pyrophosphorylase: HCW_00275, HCW_07205.
(6) Thiamin monophosphate <=> Thiamin diphosphate. ATP + Thiamin monophosphate <=> ADP + Thiamin diphosphate (R00617, EC 2.7.4.16). Catalysed by thiamine-monophosphate kinase: HCW_00955.

GDP-D-Rha4N biosynthesis, Fru-6P => GDP-D-Rha4N (module M01006, partly present):
(1) D-Fructose 6-phosphate <=> D-Mannose 6-phosphate. Reaction R00772. No gene is listed for this step.
(2) D-Mannose 6-phosphate <=> D-Mannose 1-phosphate (R01818, EC 5.4.2.8). Catalysed by phosphomannomutase / phosphoglucomutase: HCW_02055.
(3) D-Mannose 1-phosphate <=> GDP-mannose. GTP + D-Mannose 1-phosphate <=> Diphosphate + GDP-mannose (R00885, EC 2.7.7.13). Catalysed by mannose-1-phosphate guanylyltransferase: HCW_00165.
(4) GDP-mannose <=> GDP-4-dehydro-6-deoxy-D-mannose. Reaction R00888 (HCW_00160), as in step 1 of module M01016.
(5) GDP-4-dehydro-6-deoxy-D-mannose <=> GDP-4-amino-4,6-dideoxy-alpha-D-mannose. Reaction R10460. No gene is listed for this step.

Serine biosynthesis, glycerate-3P => serine (module M00020, partly present):
(1) 3-Phospho-D-glycerate <=> 3-Phosphonooxypyruvate. 3-Phospho-D-glycerate + NAD+ <=> 3-Phosphonooxypyruvate + NADH + H+ (R01513, EC 1.1.1.95). Catalysed by D-3-phosphoglycerate dehydrogenase / 2-oxoglutarate reductase: HCW_07905.
(2) 3-Phosphonooxypyruvate <=> O-Phospho-L-serine. Reaction R04173. No gene is listed for this step.
(3) O-Phospho-L-serine <=> L-Serine. O-Phospho-L-serine + H2O <=> L-Serine + Orthophosphate (R00582, EC 3.1.3.3). Catalysed by phosphoserine phosphatase: HCW_07645.

C10-C20 isoprenoid biosynthesis, bacteria (module M00364, partly present):
(1) Dimethylallyl diphosphate + Isopentenyl diphosphate <=> Geranyl diphosphate. Dimethylallyl diphosphate + Isopentenyl diphosphate <=> Diphosphate + Geranyl diphosphate (R01658, EC 2.5.1.1). Catalysed by farnesyl diphosphate synthase: HCW_05325.
(2) Geranyl diphosphate + Isopentenyl diphosphate <=> trans,trans-Farnesyl diphosphate. Geranyl diphosphate + Isopentenyl diphosphate <=> Diphosphate + trans,trans-Farnesyl diphosphate (R02003, EC 2.5.1.10). Catalysed by farnesyl diphosphate synthase: HCW_05325.
(3) trans,trans-Farnesyl diphosphate + Isopentenyl diphosphate <=> Geranylgeranyl diphosphate. Reaction R02061. No gene is listed for this step.

Methionine degradation (module M00035, partly present):
(1) L-Methionine <=> S-Adenosyl-L-methionine. Orthophosphate + Diphosphate + S-Adenosyl-L-methionine <=> ATP + L-Methionine + H2O (R00177, EC 2.5.1.6). Catalysed by S-adenosylmethionine synthetase: HCW_03005.
(2) S-Adenosyl-L-methionine <=> S-Adenosyl-L-homocysteine. S-Adenosyl-L-methionine + DNA cytosine <=> S-Adenosyl-L-homocysteine + 5-Methylcytosine in DNA (R04858, EC 2.1.1.37). Catalysed by DNA (cytosine-5)-methyltransferase 1: HCW_02260, HCW_08025.
(3) S-Adenosyl-L-homocysteine <=> L-Homocysteine. Reaction R00192. No gene is listed for this step.
(4) L-Serine + L-Homocysteine <=> L-Cystathionine. Reaction R01290. No gene is listed for this step.

Polyamine biosynthesis, arginine => agmatine => putrescine => spermidine (module M00133, partly present):
(1) L-Arginine <=> Agmatine. L-Arginine <=> Agmatine + CO2 (R00566, EC 4.1.1.19). Catalysed by arginine decarboxylase: HCW_07515.
(2) Agmatine <=> Putrescine. Reaction R01157. No gene is listed for this step.
(3) New starting compound: S-Adenosyl-L-methionine <=> S-Adenosylmethioninamine. Reaction R00178. No gene is listed for this step.
(4) S-Adenosylmethioninamine + Putrescine <=> Spermidine. S-Adenosylmethioninamine + Putrescine <=> 5'-Methylthioadenosine + Spermidine (R01920, EC 2.5.1.16). Catalysed by spermidine synthase: speE (HCW_07230).

Dissimilatory nitrate reduction, nitrate => ammonia (module M00530, partly present):
(1) Nitrate <=> Nitrite. Nitrite + Acceptor + H2O <=> Nitrate + Reduced acceptor (R00798, EC 1.7.99.-). Catalysed by nitrate reductase (cytochrome): HCW_05885; nitrate reductase (cytochrome), electron transfer subunit: HCW_08645. Alternatively: 2 Ferrocytochrome + Nitrate <=> 2 Ferricytochrome + Nitrite + H2O (R03071, EC 1.9.6.1). Catalysed by nitrate reductase (cytochrome): HCW_05885.
(2) Nitrite <=> Ammonia. Reaction R00787 or R05712. No gene is listed for this step.

Guanine ribonucleotide degradation, GMP => Urate (module M00959, partly present):
(1) GMP <=> Guanosine. GMP + H2O <=> Guanosine + Orthophosphate (R01227, EC 3.1.3.5). Catalysed by 5'/3'-nucleotidase: surE (HCW_05320).
(2) Guanosine <=> Guanine. Guanosine + Orthophosphate <=> Guanine + alpha-D-Ribose 1-phosphate (R02147, EC 2.4.2.1). Catalysed by purine-nucleoside phosphorylase: HCW_03995.
(3) Guanine <=> Xanthine. Reaction R01676. No gene is listed for this step.
(4) Xanthine <=> Urate. Reaction R02103 or R02107. No gene is listed for this step.

GDP-DDmanHep biosynthesis, sedoheptulose-7P => GDP-DDmanHep (module M01028, partly present):
(1) Sedoheptulose 7-phosphate <=> D-glycero-alpha-D-manno-Heptose 7-phosphate (R09769, EC 5.3.1.28). Catalysed by D-sedoheptulose 7-phosphate isomerase: HCW_05100.
(2) D-glycero-alpha-D-manno-Heptose 7-phosphate <=> D-glycero-alpha-D-manno-Heptose 1,7-bisphosphate. Reaction R09770. No gene is listed for this step.
(3) D-glycero-alpha-D-manno-Heptose 1,7-bisphosphate <=> D-glycero-alpha-D-manno-Heptose 1-phosphate. D-glycero-alpha-D-manno-Heptose 1,7-bisphosphate + H2O <=> D-glycero-alpha-D-manno-Heptose 1-phosphate + Orthophosphate (R09771, EC 3.1.3.83). Catalysed by D-glycero-D-manno-heptose 1,7-bisphosphate phosphatase: HCW_05085.
(4) D-glycero-alpha-D-manno-Heptose 1-phosphate <=> GDP-D-glycero-alpha-D-manno-heptose. Reaction R09772. No gene is listed for this step.

Further reactions:
2-Hydroxymuconate <=> gamma-Oxalocrotonate (R03966, EC 5.3.2.6). Catalysed by 4-oxalocrotonate tautomerase: HCW_06440.
2-Hydroxy-5-methyl-cis,cis-muconate <=> 2-Oxo-5-methyl-cis-muconate (R05389, EC 5.3.2.6). Catalysed by 4-oxalocrotonate tautomerase: HCW_06440.
2-Oxoglutarate <=> L-Glutamate. L-Glutamate + NADP+ + H2O <=> 2-Oxoglutarate + Ammonia + NADPH + H+ (R00248, EC 1.4.1.4). Catalysed by glutamate dehydrogenase (NADP+): HCW_07040.
5'-Methylthioadenosine <=> 5-Methylthio-D-ribose. 5'-Methylthioadenosine + H2O <=> Adenine + 5-Methylthio-D-ribose (R01401, EC 3.2.2.9). Catalysed by adenosylhomocysteine/aminodeoxyfutalosine nucleosidase: HCW_02355.
trans-Anhydromevalonate 5-phosphate <=> Isopentenyl phosphate. trans-Anhydromevalonate 5-phosphate <=> Isopentenyl phosphate + CO2 (R12895, EC 4.1.1.126). Catalysed by flavin prenyltransferase: HCW_01575.
N6-(L-1,3-Dicarboxypropyl)-L-lysine <=> L-Lysine. N6-(L-1,3-Dicarboxypropyl)-L-lysine + NAD+ + H2O <=> L-Lysine + 2-Oxoglutarate + NADH + H+ (R00715, EC 1.5.1.7). Catalysed by saccharopine dehydrogenase (NAD+, L-lysine forming): HCW_01395.
Glycolate + Oxygen <=> Glyoxylate + Hydrogen peroxide (R00475, EC 1.1.3.15). Catalysed by glycolate dehydrogenase FAD-linked subunit: HCW_05805.
D-Ribulose 1-phosphate <=> Glycerone phosphate. D-Ribulose 1-phosphate <=> Glycerone phosphate + Glycolaldehyde (R12696, EC 4.1.2.17). Catalysed by L-fuculose-phosphate aldolase: HCW_00060.
1-Deoxy-D-xylulose 5-phosphate + Iminoglycine + Thiocarboxy-[sulfur-carrier protein] <=> 2-[(2R,5Z)-2-Carboxy-4-methylthiazol-5(2H)-ylidene]ethyl phosphate. 1-Deoxy-D-xylulose 5-phosphate + Iminoglycine + Thiocarboxy-[sulfur-carrier protein] <=> 2-[(2R,5Z)-2-Carboxy-4-methylthiazol-5(2H)-ylidene]ethyl phosphate + Sulfur-carrier protein + 2 H2O (R10247, EC 2.8.1.10). Catalysed by thiazole synthase: thiG (HCW_07725).
Demethylmenaquinol <=> Menaquinol. Demethylmenaquinol + S-Adenosyl-L-methionine <=> Menaquinol + S-Adenosyl-L-homocysteine (R09736, EC 2.1.1.163). Catalysed by demethylmenaquinone methyltransferase / 2-methoxy-6-polyprenyl-1,4-benzoquinol methylase: ubiE (HCW_01540).
4-Hydroxybenzoate + all-trans-Polyprenyl diphosphate <=> 4-Hydroxy-3-polyprenylbenzoate. all-trans-Polyprenyl diphosphate + 4-Hydroxybenzoate <=> 4-Hydroxy-3-polyprenylbenzoate + Diphosphate (R05000, EC 2.5.1.39). Catalysed by 4-hydroxybenzoate polyprenyltransferase: ubiA (HCW_00985).
4-Hydroxy-3-polyprenylbenzoate <=> 2-Polyprenylphenol. 2-Polyprenylphenol + CO2 <=> 4-Hydroxy-3-polyprenylbenzoate (R04985, EC 4.1.1.98). Catalysed by 4-hydroxy-3-polyprenylbenzoate decarboxylase: HCW_07910; flavin prenyltransferase: HCW_01575.
2-Methoxy-6-all-trans-polyprenyl-1,4-benzoquinol <=> 5-Methoxy-2-methyl-3-(all-trans-polyprenyl)benzene-1,4-diol. S-Adenosyl-L-methionine + 2-Methoxy-6-all-trans-polyprenyl-1,4-benzoquinol <=> S-Adenosyl-L-homocysteine + 5-Methoxy-2-methyl-3-(all-trans-polyprenyl)benzene-1,4-diol (R09737, EC 2.1.1.201). Catalysed by demethylmenaquinone methyltransferase / 2-methoxy-6-polyprenyl-1,4-benzoquinol methylase: ubiE.
UDP-glucose <=> UDP-glucuronate. UDP-glucose + H2O + 2 NAD+ <=> UDP-glucuronate + 2 NADH + 2 H+ (R00286, EC 1.1.1.22). Catalysed by UDPglucose 6-dehydrogenase: HCW_07015.
Coproporphyrin III <=> Fe-coproporphyrin III. Fe-coproporphyrin III + 2 H+ <=> Coproporphyrin III + Fe2+ (R11329, EC 4.99.1.9). Catalysed by protoporphyrin/coproporphyrin ferrochelatase: hemH.
(Z)-But-2-ene-1,2,3-tricarboxylate <=> (2S,3R)-3-Hydroxybutane-1,2,3-tricarboxylate. (2S,3R)-3-Hydroxybutane-1,2,3-tricarboxylate <=> (Z)-But-2-ene-1,2,3-tricarboxylate + H2O (R04425, EC 4.2.1.99). Catalysed by aconitate hydratase 2 / 2-methylisocitrate dehydratase: HCW_06900.
L-Leucine <=> 4-Methyl-2-oxopentanoate. L-Leucine + 2-Oxoglutarate <=> 4-Methyl-2-oxopentanoate + L-Glutamate (R01090, EC 2.6.1.42). Catalysed by branched-chain amino acid aminotransferase: HCW_01275.
Oxaloacetate <=> L-Aspartate. L-Aspartate + 2-Oxoglutarate <=> Oxaloacetate + L-Glutamate (R00355, EC 2.6.1.1). Catalysed by aspartate aminotransferase: HCW_05690.
Anthraniloyl-CoA <=> 2-Methylquinolin-4-ol. Anthraniloyl-CoA + 2 Malonyl-CoA <=> 2-Methylquinolin-4-ol + 3 CO2 + 3 CoA (R12049, EC 2.3.1.-). Catalysed by acyl carrier protein: acpP (HCW_06340).
Indoleglycerol phosphate <=> Indole. Indoleglycerol phosphate <=> Indole + D-Glyceraldehyde 3-phosphate (R02340, EC 4.2.1.20). Catalysed by tryptophan synthase alpha chain: trpA; tryptophan synthase beta chain: HCW_01980.
Hydroxylamine <=> Nitrite. Hydroxylamine + H2O + 4 Ferricytochrome c <=> Nitrite + 4 Ferrocytochrome c + 5 H+ (R10164, EC 1.7.2.6). Catalysed by hydroxylamine dehydrogenase: HCW_02425.
CO2 <=> Formate. CO2 + Hydrogen <=> Formate (R12754, EC 1.17.98.5). Catalysed by formate dehydrogenase (hydrogenase) / hydrogen-dependent carbon dioxide reductase: HCW_06570.
O-Phospho-4-hydroxy-L-threonine <=> 2-Amino-3-oxo-4-phosphonooxybutyrate. O-Phospho-4-hydroxy-L-threonine + NAD+ <=> 2-Amino-3-oxo-4-phosphonooxybutyrate + NADH + H+ (R05681, EC 1.1.1.262). Catalysed by 4-hydroxythreonine-4-phosphate dehydrogenase: pdxA (HCW_02410).
2-Amino-3-oxo-4-phosphonooxybutyrate <=> 3-Amino-2-oxopropyl phosphate. 2-Amino-3-oxo-4-phosphonooxybutyrate <=> 3-Amino-2-oxopropyl phosphate + CO2 (R07406, EC 1.1.1.262). Catalysed by 4-hydroxythreonine-4-phosphate dehydrogenase: pdxA.
3-Amino-2-oxopropyl phosphate <=> Pyridoxine phosphate. 3-Amino-2-oxopropyl phosphate + 1-Deoxy-D-xylulose 5-phosphate <=> Pyridoxine phosphate + Orthophosphate + 2 H2O (R05838, EC 2.6.99.2). Catalysed by pyridoxine 5-phosphate synthase: HCW_02405.
IMP <=> Inosine. IMP + H2O <=> Inosine + Orthophosphate (R01126, EC 3.1.3.5). Catalysed by 5'/3'-nucleotidase: surE.
AMP <=> Adenosine. AMP + H2O <=> Adenosine + Orthophosphate (R00183, EC 3.1.3.5). Catalysed by 5'/3'-nucleotidase: surE.
Inosine <=> Hypoxanthine. Inosine + Orthophosphate <=> Hypoxanthine + alpha-D-Ribose 1-phosphate (R01863, EC 2.4.2.1). Catalysed by purine-nucleoside phosphorylase: HCW_03995.
Thiamine <=> Thiamin diphosphate. ATP + Thiamine <=> AMP + Thiamin diphosphate (R00619, EC 2.7.6.2). Catalysed by thiamine pyrophosphokinase: HCW_02040.
S-Adenosyl-L-homocysteine <=> S-Ribosyl-L-homocysteine. S-Adenosyl-L-homocysteine + H2O <=> S-Ribosyl-L-homocysteine + Adenine (R00194, EC 3.2.2.9). Catalysed by adenosylhomocysteine/aminodeoxyfutalosine nucleosidase: HCW_02355.
7,8-Dihydroneopterin 3'-triphosphate <=> 6-Pyruvoyltetrahydropterin. 7,8-Dihydroneopterin 3'-triphosphate <=> 6-Pyruvoyltetrahydropterin + Triphosphate (R04286, EC 4.2.3.12). Catalysed by 6-pyruvoyltetrahydropterin/6-carboxytetrahydropterin synthase: HCW_05310.
UDP-N-acetyl-alpha-D-glucosamine <=> N-Acetyl-D-mannosamine. UDP-N-acetyl-alpha-D-glucosamine + H2O <=> N-Acetyl-D-mannosamine + UDP (R00414, EC 3.2.1.183). Catalysed by UDP-N-acetylglucosamine 2-epimerase (hydrolysing): HCW_07300.
6-Amino-6-deoxyfutalosine <=> Futalosine. 6-Amino-6-deoxyfutalosine + H2O <=> Futalosine + Ammonia (R10695, EC 3.5.4.40). Catalysed by aminodeoxyfutalosine deaminase: HCW_04960.
Ammonia <=> L-Glutamine. ATP + L-Glutamate + Ammonia <=> ADP + Orthophosphate + L-Glutamine (R00253, EC 6.3.1.2). Catalysed by glutamine synthetase: HCW_06785.
L-Serine <=> Pyruvate. L-Serine <=> Pyruvate + Ammonia (R00220, EC 4.3.1.17). Catalysed by L-serine dehydratase: HCW_02600.
8-Amino-7-(carboxyamino)nonanoate <=> Dethiobiotin. 8-Amino-7-(carboxyamino)nonanoate + ATP <=> Dethiobiotin + ADP + Orthophosphate (R12934, EC 6.3.3.3). Catalysed by dethiobiotin synthetase: HCW_00225.
UDP-N-acetyl-2-amino-2-deoxy-D-glucuronate <=> UDP-2-acetamido-2-deoxy-alpha-D-ribo-hex-3-uluronate. UDP-N-acetyl-2-amino-2-deoxy-D-glucuronate + NAD+ <=> UDP-2-acetamido-2-deoxy-alpha-D-ribo-hex-3-uluronate + NADH + H+ (R10140, EC 1.1.1.335). Catalysed by UDP-N-acetyl-2-amino-2-deoxyglucuronate dehydrogenase: HCW_05405.
(S)-1-Pyrroline-5-carboxylate <=> L-Proline. L-Proline + NADP+ <=> (S)-1-Pyrroline-5-carboxylate + NADPH + H+ (R01251, EC 1.5.1.2). Catalysed by pyrroline-5-carboxylate reductase: HCW_03070.
(S)-Malate <=> Pyruvate + CO2. (S)-Malate + NADP+ <=> Pyruvate + CO2 + NADPH + H+ (R00216, EC 1.1.1.40). Catalysed by malate dehydrogenase (oxaloacetate-decarboxylating)(NADP+): HCW_01140.
UDP-alpha-D-galactose <=> UDP-glucose. UDP-glucose <=> UDP-alpha-D-galactose (R00291, EC 5.1.3.2). Catalysed by UDP-glucose 4-epimerase: HCW_07750.
1-Acyl-sn-glycerol 3-phosphate <=> Phosphatidate. Phosphatidate + CoA <=> 1-Acyl-sn-glycerol 3-phosphate + Acyl-CoA (R02241, EC 2.3.1.51). Catalysed by 1-acyl-sn-glycerol-3-phosphate acyltransferase: HCW_00930.
(S)-1-Pyrroline-5-carboxylate <=> L-Proline. L-Proline + NAD+ <=> (S)-1-Pyrroline-5-carboxylate + NADH + H+ (R01248, EC 1.5.1.2). Catalysed by pyrroline-5-carboxylate reductase: HCW_03070.
4-Amino-5-hydroxymethyl-2-methylpyrimidine diphosphate + 4-Methyl-5-(2-phosphooxyethyl)thiazole <=> Thiamin monophosphate. 4-Amino-5-hydroxymethyl-2-methylpyrimidine diphosphate + 4-Methyl-5-(2-phosphooxyethyl)thiazole <=> Diphosphate + Thiamin monophosphate (R03223, EC 2.5.1.3). Catalysed by thiamine-phosphate pyrophosphorylase: HCW_00275, HCW_07205.
L-Arogenate <=> L-Phenylalanine. L-Arogenate <=> L-Phenylalanine + H2O + CO2 (R00691, EC 4.2.1.51). Catalysed by prephenate dehydratase: HCW_01245.
N,N'-Diacetyllegionaminate <=> CMP-N,N'-diacetyllegionaminate. CTP + N,N'-Diacetyllegionaminate <=> CMP-N,N'-diacetyllegionaminate + Diphosphate (R10182, EC 2.7.7.82). Catalysed by CMP-N,N'-diacetyllegionaminic acid synthase: HCW_07295.
D-Glucose 1-phosphate <=> D-Glucose 6-phosphate (R08639, EC 5.4.2.2). Catalysed by phosphomannomutase / phosphoglucomutase: HCW_02055.
Ubiquinone + NADH + H+ => Ubiquinol + NAD+. Ubiquinone + NADH + H+ + 4 H+ <=> Ubiquinol + NAD+ + 4 H+ (R11945, EC 7.1.1.2). Catalysed by NADH-quinone oxidoreductase subunit A: HCW_02130; NADH-quinone oxidoreductase subunit B: HCW_02125; NADH-quinone oxidoreductase subunit C: HCW_02120; NADH-quinone oxidoreductase subunit D: HCW_02115; NADH-quinone oxidoreductase subunit E: HCW_02110; NADH-quinone oxidoreductase subunit F: HCW_02105; NADH-quinone oxidoreductase subunit G: HCW_02100; NADH-quinone oxidoreductase subunit H: HCW_02095; NADH-quinone oxidoreductase subunit I: HCW_02090; NADH-quinone oxidoreductase subunit J: HCW_02085; NADH-quinone oxidoreductase subunit K: HCW_02080; NADH-quinone oxidoreductase subunit L: HCW_02075; NADH-quinone oxidoreductase subunit M: HCW_02070; NADH-quinone oxidoreductase subunit N: HCW_02065.
D-Ribose 5-phosphate <=> 5-Phospho-alpha-D-ribose 1-diphosphate. ATP + D-Ribose 5-phosphate <=> AMP + 5-Phospho-alpha-D-ribose 1-diphosphate (R01049, EC 2.7.6.1). Catalysed by ribose-phosphate pyrophosphokinase: HCW_04770.
Malonyl-[acyl-carrier protein] + Hexadecanoyl-[acp] <=> 3-Oxostearoyl-[acp]. Hexadecanoyl-[acp] + Malonyl-[acyl-carrier protein] <=> 3-Oxostearoyl-[acp] + Acyl-carrier protein + CO2 (R07762, EC 2.3.1.179). Catalysed by 3-oxoacyl-[acyl-carrier-protein] synthase II: HCW_06345.
3-Oxostearoyl-[acp] <=> (3R)-3-Hydroxyoctadecanoyl-[acyl-carrier protein]. 3-Oxostearoyl-[acp] + NADPH + H+ <=> (3R)-3-Hydroxyoctadecanoyl-[acyl-carrier protein] + NADP+ (R07763, EC 1.1.1.100). Catalysed by 3-oxoacyl-[acyl-carrier protein] reductase: fabG.
(3R)-3-Hydroxyoctadecanoyl-[acyl-carrier protein] <=> (2E)-Octadecenoyl-[acp]. (3R)-3-Hydroxyoctadecanoyl-[acyl-carrier protein] <=> (2E)-Octadecenoyl-[acp] + H2O (R07764, EC 2.3.1.-, 4.2.1.-). Catalysed by 3-hydroxyacyl-[acyl-carrier-protein] dehydratase: fabZ.
(2E)-Octadecenoyl-[acp] <=> Octadecanoyl-[acyl-carrier protein]. (2E)-Octadecenoyl-[acp] + NADH + H+ <=> Octadecanoyl-[acyl-carrier protein] + NAD+ (R07765, EC 1.3.1.9). Catalysed by enoyl-[acyl-carrier protein] reductase I: HCW_02995.
CoA <=> Acyl-carrier protein. CoA + Apo-[acyl-carrier protein] <=> Adenosine 3',5'-bisphosphate + Acyl-carrier protein (R01625, EC 2.7.8.7). Catalysed by holo-[acyl-carrier protein] synthase: acpS (HCW_03950).
Propanoyl-CoA <=> Propanoyl phosphate. Propanoyl-CoA + Orthophosphate <=> Propanoyl phosphate + CoA (R00921, EC 2.3.1.8). Catalysed by phosphate acetyltransferase: HCW_07430.
Fumarate <=> L-Aspartate. L-Aspartate <=> Fumarate + Ammonia (R00490, EC 4.3.1.1). Catalysed by aspartate ammonia-lyase: aspA (HCW_04690).
L-Glutamate <=> L-Glutamine. L-Glutamine + H2O <=> L-Glutamate + Ammonia (R00256, EC 3.5.1.2, 6.3.5.5). Catalysed by carbamoyl-phosphate synthase large subunit: carB; phosphoribosylformylglycinamidine synthase subunit PurQ / glutaminase: HCW_00940.
L-Glutamate <=> D-Glutamate (R00260, EC 5.1.1.3). Catalysed by glutamate racemase: HCW_05220.
L-Glutamate <=> (S)-1-Pyrroline-5-carboxylate. (S)-1-Pyrroline-5-carboxylate + NAD+ + 2 H2O <=> L-Glutamate + NADH + H+ (R00707, EC 1.2.1.88). Catalysed by RHH-type transcriptional regulator, proline utilization regulon repressor / proline dehydrogenase / delta 1-pyrroline-5-carboxylate dehydrogenase: HCW_02420.
(4R)-4-Hydroxy-2-oxoglutarate <=> L-erythro-4-Hydroxyglutamate. L-erythro-4-Hydroxyglutamate + 2-Oxoglutarate <=> (4R)-4-Hydroxy-2-oxoglutarate + L-Glutamate (R05052, EC 2.6.1.1). Catalysed by aspartate aminotransferase: HCW_05690.
L-erythro-4-Hydroxyglutamate <=> L-1-Pyrroline-3-hydroxy-5-carboxylate. L-1-Pyrroline-3-hydroxy-5-carboxylate + NAD+ + 2 H2O <=> L-erythro-4-Hydroxyglutamate + NADH + H+ (R04444, EC 1.2.1.88). Catalysed by RHH-type transcriptional regulator, proline utilization regulon repressor / proline dehydrogenase / delta 1-pyrroline-5-carboxylate dehydrogenase: HCW_02420.
L-erythro-4-Hydroxyglutamate <=> L-1-Pyrroline-3-hydroxy-5-carboxylate. L-1-Pyrroline-3-hydroxy-5-carboxylate + NADP+ + 2 H2O <=> L-erythro-4-Hydroxyglutamate + NADPH + H+ (R04445, EC 1.2.1.88). Catalysed by RHH-type transcriptional regulator, proline utilization regulon repressor / proline dehydrogenase / delta 1-pyrroline-5-carboxylate dehydrogenase: HCW_02420.
L-erythro-4-Hydroxyglutamate <=> L-4-Hydroxyglutamate semialdehyde. L-erythro-4-Hydroxyglutamate + NADH + H+ <=> L-4-Hydroxyglutamate semialdehyde + NAD+ + H2O (R05051, EC 1.2.1.88). Catalysed by RHH-type transcriptional regulator, proline utilization regulon repressor / proline dehydrogenase / delta 1-pyrroline-5-carboxylate dehydrogenase: HCW_02420.
Glyoxylate <=> Glycolate. Glycolate + Acceptor <=> Glyoxylate + Reduced acceptor (R00476, EC 1.1.99.14). Catalysed by glycolate dehydrogenase FAD-linked subunit: HCW_05805.
Pyruvate <=> (R)-Lactate. (R)-Lactate + Acceptor <=> Pyruvate + Reduced acceptor (R00297, EC 1.1.99.6). Catalysed by D-lactate dehydrogenase: HCW_02680.
L-Cysteate <=> 3-Sulfopyruvate. L-Cysteate + 2-Oxoglutarate <=> 3-Sulfopyruvate + L-Glutamate (R02433, EC 2.6.1.1). Catalysed by aspartate aminotransferase: HCW_05690.
D-Alanine <=> D-Alanyl-D-alanine. ATP + 2 D-Alanine <=> ADP + Orthophosphate + D-Alanyl-D-alanine (R01150, EC 6.3.2.4). Catalysed by D-alanine-D-alanine ligase: ddl (HCW_04750).
3-Sulfinylpyruvate <=> 3-Sulfino-L-alanine. 3-Sulfino-L-alanine + 2-Oxoglutarate <=> 3-Sulfinylpyruvate + L-Glutamate (R02619, EC 2.6.1.1). Catalysed by aspartate aminotransferase: HCW_05690.
L-Cysteine + [Enzyme]-cysteine <=> [Enzyme]-S-sulfanylcysteine. [Enzyme]-cysteine + L-Cysteine <=> [Enzyme]-S-sulfanylcysteine + L-Alanine (R07460, EC 2.8.1.7). Catalysed by cysteine desulfurase: HCW_06485.
Mercaptopyruvate <=> L-Cysteine. L-Cysteine + 2-Oxoglutarate <=> Mercaptopyruvate + Glutamate (R00896, EC 2.6.1.1). Catalysed by aspartate aminotransferase: HCW_05690.
D-Glutamate <=> D-Glutamine. D-Glutamine + H2O <=> D-Glutamate + Ammonia (R01579, EC 3.5.1.2). Catalysed by phosphoribosylformylglycinamidine synthase subunit PurQ / glutaminase: HCW_00940.
